The Consensus Genome-Scale Metabolic Model of Yeast (kaistsystemsbiology/MEResource): Thiamine metabolism
Organism: Saccharomyces cerevisiae S288C
10 reactions and 5 genes.
The model file names no subsystems; reactions are grouped by the subsystem or pathway that their identifiers have in BiGG, VMH, KEGG or MetaCyc, so a group may be only a fragment of its pathway.

reaction | equation | compartment | EC | gene rule | PMID
thiamin diphosphatase | 2 H2O + TDP -> H+ + 2 phosphate + thiamine | extracellular | 3.1.3.2 | PHO3 [YBR092C] | -
thiamin phosphatase | H2O + TMP -> phosphate + thiamine | extracellular | 3.1.3.2 | PHO3 [YBR092C] | -
4-amino-5-hydroxymethyl-2-methylpyrimidine synthetase | 5'-phosphoribosyl-5-aminoimidazole -> 4-amino-5-hydroxymethyl-2-methylpyrimidine + glycolaldehyde + H+ + phosphate | cytoplasm | - | THI5 [YFL058W] | -
thiamin phosphatase | H2O + TMP -> phosphate + thiamine | cytoplasm | 3.1.3.2 | DIA3 [YDL024C] | -
thiamine diphosphokinase | ATP + thiamine -> AMP + H+ + TDP | cytoplasm | 2.7.6.2 | THI80 [YOR143C] | -
thiamine-diphosphate kinase | ATP + TDP -> ADP + thiamine(1+) triphosphate(4-) | cytoplasm | 2.7.6.2 | THI80 [YOR143C] | -
thiaminase | H2O + thiamine -> 4-amino-5-hydroxymethyl-2-methylpyrimidine + 5-(2-hydroxyethyl)-4-methylthiazole + H+ | cytoplasm | 3.5.99.2 | - | -
thiazole phosphate synthesis (ribose 5-phosphate) | H+ + L-cysteine + L-glycine + O-acetyl-L-homoserine + ribose-5-phosphate -> 4-methyl-5-(2-phosphonooxyethyl)thiazole + acetate + ammonium + CO2 + gamma-aminobutyrate + 3 H2O + pyruvate | cytoplasm | - | - | -
thiazole phosphate synthesis (xylulose 5-phosphate) | D-xylulose 5-phosphate + H+ + L-cysteine + L-glycine + O-acetyl-L-homoserine -> 4-methyl-5-(2-phosphonooxyethyl)thiazole + acetate + ammonium + CO2 + gamma-aminobutyrate + 3 H2O + pyruvate | cytoplasm | - | - | -
Thiamine thiazole synthase (Thiazole biosynthetic enzyme) | L-glycine + NAD + Sulfur donor <-> 3 H2O + nicotinamide + ADP-5-ethyl-4-methylthiazole-2-carboxylate | cytoplasm | - | THI4 [YGR144W] | -

Genes: PHO3, THI80, THI5, DIA3, THI4